EMBL GEMs Algibacter alginicilyticus HZ22: Lipopolysaccharide Biosynthesis / Recycling
Organism: Algibacter alginicilyticus HZ22
15 reactions and 14 genes.
The model file names no subsystems; reactions are grouped by the subsystem or pathway that their identifiers have in BiGG, VMH, KEGG or MetaCyc, so a group may be only a fragment of its pathway.

reaction | equation | compartment | EC | gene rule | PMID
3-deoxy -D-manno-octulosonic -acid 8-phosphate synthase | D-Arabinose 5-phosphate + H2O + Phosphoenolpyruvate → 3-Deoxy-D-manno-octulosonate 8-phosphate + Phosphate | cytosol | 2.5.1.55 | WP_054725885.1 | -
3-deoxy-manno-octulosonate-8-phosphatase | H2O + 3-Deoxy-D-manno-octulosonate 8-phosphate → 3-Deoxy-D-manno-2-octulosonate + Phosphate | cytosol | 3.1.3.45 | WP_054730764.1 | -
3-deoxy-manno-octulosonate cytidylyltransferase | CTP + 3-Deoxy-D-manno-2-octulosonate → CMP-3-deoxy-D-manno-octulosonate + Diphosphate | cytosol | 2.7.7.38 | WP_054724213.1 | -
3-deoxy-D-manno-octulosonic acid transferase | CMP-3-deoxy-D-manno-octulosonate + 2,3,2'3'-Tetrakis(beta-hydroxymyristoyl)-D-glucosaminyl-1,6-beta-D-glucosamine 1,4'-bisphosphate → CMP + H+ + KDO-lipid IV(A) | cytosol | 2.4.99.12 | WP_054727314.1 | -
3-deoxy-D-manno-octulosonic acid transferase | CMP-3-deoxy-D-manno-octulosonate + KDO-lipid IV(A) → CMP + H+ + KDO(2)-lipid IV(A) | cytosol | 2.4.99.13 | WP_054727314.1 | -
Endotoxin Synthesis (lauroyl transferase) | Dodecanoyl-ACP (n-C12:0ACP) + KDO(2)-lipid IV(A) → Acyl carrier protein + KDO(2)-lipid IV(A) with laurate | cytosol | 2.3.1.241 | WP_054724134.1 | -
UDP-N-acetylglucosamine acyltransferase | (R)-3-Hydroxytetradecanoyl-[acyl-carrier protein] + UDP-N-acetyl-D-glucosamine ⇌ Acyl carrier protein + UDP-3-O-(3-hydroxytetradecanoyl)-N-acetylglucosamine | cytosol | 2.3.1.129 | WP_054724303.1 or (WP_054724303.1 and WP_054728206.1) | -
UDP-3-O-acetylglucosamine deacetylase | H2O + UDP-3-O-(3-hydroxytetradecanoyl)-N-acetylglucosamine → Acetate + UDP-3-O-(3-hydroxytetradecanoyl)-D-glucosamine | cytosol | 3.5.1.108 | WP_054724305.1 | -
UDP-3-O-(3-hydroxymyristoyl)glucosamine acyltransferase | (R)-3-Hydroxytetradecanoyl-[acyl-carrier protein] + UDP-3-O-(3-hydroxytetradecanoyl)-D-glucosamine → Acyl carrier protein + H+ + UDP-2,3-bis(3-hydroxytetradecanoyl)glucosamine | cytosol | 2.3.1.191 | WP_054724307.1 | -
Lipid A disaccaride synthase | 2,3-Bis(3-hydroxytetradecanoyl)-beta-D-glucosaminyl 1-phosphate + UDP-2,3-bis(3-hydroxytetradecanoyl)glucosamine → H+ + Lipid A Disaccharide + UDP | cytosol | 2.4.1.182 | WP_054727180.1 | -
Tetraacyldisaccharide 4'kinase | ATP + Lipid A Disaccharide → ADP + H+ + 2,3,2'3'-Tetrakis(beta-hydroxymyristoyl)-D-glucosaminyl-1,6-beta-D-glucosamine 1,4'-bisphosphate | cytosol | 2.7.1.130 | WP_054729988.1 | -
UDP-sugar hydrolase | H2O + UDP-2,3-bis(3-hydroxytetradecanoyl)glucosamine → 2 H+ + 2,3-Bis(3-hydroxytetradecanoyl)-beta-D-glucosaminyl 1-phosphate + UMP | cytosol | 3.6.1.54 | WP_054728165.1 | -
Endotoxin Synthesis (myristoyl transferase) | KDO(2)-lipid IV(A) with laurate + Myristoyl-ACP (n-C14:0ACP) → Acyl carrier protein + KDO(2)-lipid (A) | cytosol | 2.3.1.243 | - | -
Lipid A transport via ABC system (periplasm) | ATP [cytosol] + H2O [cytosol] + KDO(2)-lipid (A) [cytosol] → ADP [cytosol] + H+ [cytosol] + Phosphate [cytosol] + KDO(2)-lipid (A) [periplasm] | several | - | WP_054727268.1 or WP_054730307.1 | -
Lipid A transport via vector (periplasm to extracellular) | KDO(2)-lipid (A) [periplasm] → KDO(2)-lipid (A) [extracellular space] | several | - | - | -

Genes: WP_054724134.1, WP_054724213.1, WP_054730764.1, WP_054725885.1, WP_054727268.1, WP_054730307.1, WP_054727180.1, WP_054727314.1, WP_054729988.1, WP_054724307.1, WP_054724303.1, WP_054728206.1, WP_054724305.1, WP_054728165.1